Nicotinate and nicotinamide metabolism in an organism or community that the file does not name
Subsystem of minNW_allOutput (diCenzo-GC/Tn-Core), a genome-scale metabolic model of an organism or community that the file does not name. It holds 11 reactions and 15 genes.
The model file names no subsystems; reactions are grouped by the subsystem or pathway that their identifiers have in BiGG, VMH, KEGG or MetaCyc, so a group may be only a fragment of its pathway.

- O2 + L-Aspartate => H+ + H2O2 + Iminoaspartate in the cytosol. L-aspartate oxidase (EC 1.4.3.16), encoded by smc02599. PROTEIN_ASSOCIATION:nadB;KEGG_RID:R00481;PROTEIN_CLASS:1.4.3.16
- Glycerone-phosphate + Iminoaspartate => H+ + 2 H2O + Phosphate + Quinolinate in the cytosol. quinolinate synthase (EC 2.5.1.72), encoded by smc02601. PROTEIN_ASSOCIATION:nadA;KEGG_RID:R04292
- 2 H+ + Quinolinate + PRPP => CO2 + PPi + Nicotinate ribonucleotide in the cytosol. Nicotinate-nucleotide:pyrophosphate phosphoribosyltransferase (EC 2.4.2.19), encoded by smc02598. PROTEIN_ASSOCIATION:nadC;KEGG_RID:R03348;PROTEIN_CLASS:2.4.2.19
- ATP + Nicotinate ribonucleotide <=> PPi + Deamido-NAD in the cytosol. ATP:nicotinamide-nucleotide adenylyltransferase (EC 2.7.7.1, 2.7.7.18), encoded by smc03778. PROTEIN_ASSOCIATION:nadD;KEGG_RID:R03005;PROTEIN_CLASS:2.7.7.1
- ATP + NH3 + Deamido-NAD => NAD + PPi + AMP in the cytosol. Deamino-NAD+:ammonia ligase (AMP-forming) (EC 6.3.1.5, 6.3.5.1), encoded by smb20649 or smc00161. PROTEIN_ASSOCIATION:(nadE or nadE);KEGG_RID:R00189;PROTEIN_CLASS:6.3.1.5
- ATP + H2O + L-Glutamine + Deamido-NAD => NAD + PPi + L-Glutamate + AMP in the cytosol. Deamido-NAD+:L-glutamine amido-ligase (AMP-forming) (EC 6.3.5.1), encoded by smc00161. PROTEIN_ASSOCIATION:nadE;KEGG_RID:R00257;PROTEIN_CLASS:6.3.5.1
- H2O + Nicotinate ribonucleotide => H+ + Phosphate + Nicotinate D-ribonucleoside in the cytosol. Nicotinate D-ribonucleotide phosphohydrolase (EC 3.1.3.5), encoded by smc04018. PROTEIN_ASSOCIATION:smc04018;KEGG_RID:R03346;PROTEIN_CLASS:3.1.3.5
- Phosphate + Nicotinate D-ribonucleoside <=> Niacin + Ribose 1-phosphate in the cytosol. Nicotinate D-ribonucleoside:orthophosphate ribosyltransferase (EC 2.4.2.1), encoded by smc00850 or smc04123. PROTEIN_ASSOCIATION:(smc00850 or deoD);KEGG_RID:R02295;PROTEIN_CLASS:2.4.2.1
- PPi + Nicotinate ribonucleotide <=> H+ + Niacin + PRPP in the cytosol. Nicotinate D-ribonucleotide:pyrophosphate phosphoribosyltransferase (EC 2.4.2.11), encoded by smc02276. PROTEIN_ASSOCIATION:pncB;KEGG_RID:R01724;PROTEIN_CLASS:2.4.2.11
- NAD + NADPH <=> NADH + NADP in the cytosol. NADPH:NAD+ oxidoreductase (B-specific) (EC 1.6.1.1, 1.6.1.2, 1.6.1.3), encoded by (smc03950 or smc03939) or smc03938 or smc00300. PROTEIN_ASSOCIATION:((pntAa or pntAb) or pntB or smc00300);KEGG_RID:R00112;PROTEIN_CLASS:1.6.1.2
- ATP + NAD <=> ADP + NADP in the cytosol. ATP:NAD+ 2'-phosphotransferase (EC 2.7.1.23), encoded by smc01331. PROTEIN_ASSOCIATION:ppnK;KEGG_RID:R00104;PROTEIN_CLASS:2.7.1.23

Genes: smc02601, smc03778, smb20649, smc00161, smc02599, smc04018, smc00850, smc04123, smc02276, smc03950, smc03939, smc03938, smc00300, smc02598, smc01331